Cardiolipin Biosynthesis CL(18:4(6Z,9Z,12Z,15Z)/18:4(6Z,9Z,12Z,15Z)/18:0/18:2(9Z,12Z)) (SMP0220069)

Organism: Homo sapiens
Category: Metabolic

Reactions among these elements:
1. Dihydroxyacetone phosphate + NADH => Glycerol 3-phosphate + NAD; enzyme: Glycerol-3-phosphate dehydrogenase [NAD(+)], cytoplasmic (GPD1)
2. Stearidonoyl-CoA + Glycerol 3-phosphate => Coenzyme A + LysoPA(18:4(6Z,9Z,12Z,15Z)/0:0); enzyme: Glycerol-3-phosphate acyltransferase (GPAM)
3. LysoPA(18:4(6Z,9Z,12Z,15Z)/0:0) + Stearidonoyl-CoA => Coenzyme A + PA(18:4(6Z,9Z,12Z,15Z)/18:4(6Z,9Z,12Z,15Z)); enzyme: 1-Acyl-sn-glycerol-3-phosphate acyltransferase epsilon

Proteins:
Glycerol-3-phosphate dehydrogenase [NAD(+)], cytoplasmic (GPD1, P21695); 1-Acyl-sn-glycerol-3-phosphate acyltransferase epsilon (AGPAT5, Q9NUQ2); Phosphatidate cytidylyltransferase 2 (CDS2, O95674); CDP-diacylglycerol--glycerol-3-phosphate 3-phosphatidyltransferase, mitochondrial (PGS1, Q32NB8); Phosphatidylglycerophosphatase and protein-tyrosine phosphatase 1 (PTPMT1, Q8WUK0); Cardiolipin synthase (CRLS1, Q9UJA2); Glycerol-3-phosphate acyltransferase

Genes in the diagram:
GPAM

Metabolites:
CDP-DG(18:0/18:2(9Z,12Z)); Coenzyme A; Cytidine monophosphate; Cytidine triphosphate; Dihydroxyacetone phosphate; Glycerol 3-phosphate; Hydrogen Ion; LysoPA(18:4(6Z,9Z,12Z,15Z)/0:0); NAD; NADH; PA(18:4(6Z,9Z,12Z,15Z)/18:4(6Z,9Z,12Z,15Z)); PG(16:0/16:0); Phosphate; Pyrophosphate; Stearidonoyl-CoA; Water

Summary:
Cardiolipin (CL) is an important component of the inner mitochondrial membrane where it constitutes about 20% of the total lipid composition. It is essential for the optimal function of numerous enzymes that are involved in mitochondrial energy metabolism (Wikipedia). Cardiolipin biosynthesis occurs mainly in the mitochondria, but there also exists an alternative synthesis route for CDP-diacylglycerol that takes place in the endoplasmic reticulum. This second route may supplement this pathway. All membrane-localized enzymes are coloured dark green in the image. First, dihydroxyacetone phosphate (or glycerone phosphate) from glycolysis is used by the cytosolic enzyme glycerol-3-phosphate dehydrogenase [NAD(+)] to synthesize sn-glycerol 3-phosphate. Second, the mitochondrial outer membrane enzyme glycerol-3-phosphate acyltransferase esterifies an acyl-group to the sn-1 position of sn-glycerol 3-phosphate to form 1-acyl-sn-glycerol 3-phosphate (lysophosphatidic acid or LPA). Third, the enzyme 1-acyl-sn-glycerol-3-phosphate acyltransferase converts LPA into phosphatidic acid (PA or 1,2-diacyl-sn-glycerol 3-phosphate) by esterifying an acyl-group to the sn-2 position of the glycerol backbone. PA is then transferred to the inner mitochondrial membrane to continue cardiolipin synthesis. Fourth, magnesium-dependent phosphatidate cytidylyltransferase catalyzes the conversion of PA into CDP-diacylglycerol. Fifth, CDP-diacylglycerol--glycerol-3-phosphate 3-phosphatidyltransferase synthesizes phosphatidylglycerophosphate (PGP). Sixth, phosphatidylglycerophosphatase and protein-tyrosine phosphatase dephosphorylates PGP to form phosphatidylglycerol (PG). Last, cardiolipin synthase catalyzes the synthesis of cardiolipin by transferring a phosphatidyl group from a second CDP-diacylglycerol to PG. It requires a divalent metal cation cofactor.

References:
PMID 16678169, PMID 21173190, PMID 22409430, PMID 18238778, PMID 16460752, PMID 24549054, PMID 7772607, PMID 14702039, PMID 17974005